De Novo Triacylglycerol Biosynthesis TG(16:1(9Z)/20:4(8Z,11Z,14Z,17Z)/18:2(9Z,12Z)) (PW137146)

Organism: Mus musculus
Category: Metabolic
Propagated by homology from PW022471

Summary
A triglyceride (TG, triacylglycerol, TAG, or triacylglyceride) is an ester derived from glycerol and three fatty acids. Triglycerides are the main constituents of body fat in humans and other animals, as well as vegetable fat. They are also present in the blood to enable the bidirectional transference of adipose fat and blood glucose from the liver, and are a major component of human skin oils. (Wikipedia) De novo biosynthesis of triglycerides is also known as the phosphatidic acid pathway, and it is mainly associated with the liver and adipose tissue. All membrane-localized enzymes are coloured dark green in the image. First, dihydroxyacetone phosphate (or glycerone phosphate) from glycolysis is used by the cytosolic enzyme glycerol-3-phosphate dehydrogenase [NAD(+)] to synthesize sn-glycerol 3-phosphate. Second, the mitochondrial outer membrane enzyme glycerol-3-phosphate acyltransferase esterifies an acyl-group to the sn-1 position of sn-glycerol 3-phosphate to form 1-acyl-sn-glycerol 3-phosphate (lysophosphatidic acid or LPA). The next three steps are localized to the endoplasmic reticulum membrane. The enzyme 1-acyl-sn-glycerol-3-phosphate acyltransferase converts LPA into phosphatidic acid (1,2-diacyl-sn-glycerol 3-phosphate) by esterifying an acyl-group to the sn-2 position of the glycerol backbone. Next, magnesium-dependent phosphatidate phosphatase catalyzes the conversion of phosphatidic acid into diacylglycerol. Last, the enzyme diacylglycerol O-acyltransferase synthesizes triacylglycerol from diacylglycerol and a fatty acyl-CoA.

Proteins
Glycerol-3-phosphate dehydrogenase [NAD(+)], cytoplasmic (Gpd1, P13707); Glycerol-3-phosphate dehydrogenase [NAD(+)], cytoplasmic (Gpd1, Q5DTS5); Glycerol-3-phosphate acyltransferase; 1-acyl-sn-glycerol-3-phosphate acyltransferase

Genes in the diagram
Gpam, Agpat1, Lpin1, Dgat1

Metabolites
Coenzyme A; DG(16:1(9Z)/20:4(8Z,11Z,14Z,17Z)/0:0); Dihydroxyacetone phosphate; Eicosatetraenoyl-CoA; Glycerol 3-phosphate; Hydrogen Ion; Linoleoyl-CoA; LysoPA(16:1(9Z)/0:0); NAD; NADH; PA(16:1(9Z)/20:4(8Z,11Z,14Z,17Z)); Palmitoleyl-CoA; Phosphate; TG(16:1(9Z)/20:4(8Z,11Z,14Z,17Z)/18:2(9Z,12Z)); Water

Reactions among these elements
1. Dihydroxyacetone phosphate + NADH => Glycerol 3-phosphate + NAD; catalysed by Glycerol-3-phosphate dehydrogenase [NAD(+)], cytoplasmic (Gpd1)
2. Palmitoleyl-CoA + Glycerol 3-phosphate => Coenzyme A + LysoPA(16:1(9Z)/0:0); catalysed by Glycerol-3-phosphate acyltransferase (Gpam), glycerol-3-phosphate acyltransferase
3. LysoPA(16:1(9Z)/0:0) + Eicosatetraenoyl-CoA => Coenzyme A + PA(16:1(9Z)/20:4(8Z,11Z,14Z,17Z)); catalysed by 1-Acyl-sn-glycerol-3-phosphate acyltransferase (Agpat2)
4. PA(16:1(9Z)/20:4(8Z,11Z,14Z,17Z)) + Water => DG(16:1(9Z)/20:4(8Z,11Z,14Z,17Z)/0:0) + Phosphate; catalysed by Phosphatidate phosphatase (Lpin1)
5. DG(16:1(9Z)/20:4(8Z,11Z,14Z,17Z)/0:0) + Linoleoyl-CoA => TG(16:1(9Z)/20:4(8Z,11Z,14Z,17Z)/18:2(9Z,12Z)) + Coenzyme A; catalysed by Diacylglycerol O-acyltransferase